Ascorbate and aldarate metabolism in Escherichia coli O7 K1 str CE10
Subsystem of AGORA2 Escherichia coli O7 K1 str CE10, a genome-scale metabolic model of Escherichia coli O7 K1 str CE10, version 2.01. It holds 6 reactions and 4 genes.

1. L-ascorbate 6-phosphate lactonase (ASCBPL), EC 3.1.1.-
   L-ascorbate-6-phosphate + H2O -> 3-keto-L-gulonate-6-phosphate + H+  (cytosol)
   Genes: CE10_RS25395
   MetaNetX MNXR68413

2. galactarate dehydratase (GALCTD), EC 4.2.1.42
   D-Galactarate -> 5-Dehydro-4-deoxy-D-glucarate + H2O  (cytosol)
   Genes: CE10_RS18955
   MetaNetX MNXR2498

3. 5-dehydro-4-deoxyglucarate aldolase (GLCRAL), EC 4.1.2.20
   5-Dehydro-4-deoxy-D-glucarate -> 2-Hydroxy-3-oxopropanoate + Pyruvate  (cytosol)
   Genes: CE10_RS18940
   MetaNetX MNXR2674

4. 2-dehydro-3-deoxyglucarate aldolase (EC 4.1.2.20) (2DH3DGLCA)
   2-Hydroxy-3-oxopropanoate + Pyruvate <-> 2-Dehydro-3-deoxy-D-glucarate  (cytosol)
   Genes: CE10_RS18940
   MetaNetX MNXR6097

5. glucarate dehydratase (GLCRD), EC 4.2.1.40
   D-glucarate(2-) -> 5-Dehydro-4-deoxy-D-glucarate + H2O  (cytosol)
   Genes: CE10_RS16630
   MetaNetX MNXR2675

6. D-glucarate hydro-lyase (GLCRHL), EC 4.2.1.40
   D-glucarate(2-) -> 2-Dehydro-3-deoxy-D-glucarate + H2O  (cytosol)
   Genes: CE10_RS16630
   MetaNetX MNXR17798